inosine-5'-phosphate biosynthesis II in Methanosphaera stadtmanae DSM 3091
Subsystem of Generated by homology with MetaCyc database (JunGeng/Microbiota-D3), a genome-scale metabolic model of Methanosphaera stadtmanae DSM 3091. It holds 3 reactions and 3 genes.

- IMP + H2O <-> 5-formamido-1-(5-phospho-D-ribosyl)-imidazole-4-carboxamide in the system. inosine monophosphate cyclohydrolase;IMP cyclohydrolase (EC 3.5.4.10), encoded by MSP_RS06950.
- ATP + L-aspartate + 5-amino-1-(5-phospho-D-ribosyl)imidazole-4-carboxylate -> ADP + 5'-phosphoribosyl-4-(N-succinocarboxamide)-5-aminoimidazole + H+ + phosphate in the system. phosphoribosylaminoimidazole-succinocarboxamide synthase;phosphoribosylamidoimidazole-succinocarboxamide synthetase (EC 6.3.2.6), encoded by purC.
- 5'-phosphoribosyl-4-(N-succinocarboxamide)-5-aminoimidazole <-> 5-amino-1-(5-phospho-D-ribosyl)imidazole-4-carboxamide + fumarate in the system. adenylosuccinate lyase;SAICAR lyase;5'-phosphoribosyl-4-(N-succinocarboxamide)-5-aminoimidazole lyase (EC 4.3.2.2), encoded by purB.